Arginine and proline metabolism in an organism or community that the file does not name
Subsystem of AAA027J17_SEED_model (joshamilton/Hamilton_acI_2017), a genome-scale metabolic model of an organism or community that the file does not name. It holds 16 reactions and 17 genes.
The model file names no subsystems; reactions are grouped by the subsystem or pathway that their identifiers have in BiGG, VMH, KEGG or MetaCyc, so a group may be only a fragment of its pathway.

1. L-Proline:NAD+ 5-oxidoreductase (rxn00929_c0), EC 1.5.1.2
   L-Proline + NAD <=> H+ + NADH + 1-Pyrroline-5-carboxylate  (cytosol_0)
   Genes: AAA027J17_CDS_1819

2. Proline dehydrogenase (rxn09188_c0), EC 1.5.99.8
   FAD + L-Proline <=> FADH2 + 1-Pyrroline-5-carboxylate  (cytosol_0)
   Genes: AAA027J17_CDS_1200

3. L-Proline:NADP+ 5-oxidoreductase (rxn00931_c0), EC 1.5.1.2
   NADP + L-Proline <=> H+ + 1-Pyrroline-5-carboxylate + NADPH  (cytosol_0)
   Genes: AAA027J17_CDS_1819

4. D-Proline:oxygen oxidoreductase (deaminating) (rxn02071_c0), EC 1.4.3.3
   D-Proline + O2 => 1-Pyrroline-2-carboxylate + H2O2  (cytosol_0)
   Genes: AAA027J17_CDS_1791

5. 1-Pyrroline-4-hydroxy-2-carboxylate aminohydrolase (decyclizing) (rxn01635_c0), EC 3.5.4.22
   2,5-Dioxopentanoate + NH3 => H+ + 1-Pyrroline-4-hydroxy-2-carboxylate + H2O  (cytosol_0)
   Genes: AAA027J17_CDS_1794

6. 4-Aminobutyraldehyde:NAD+ oxidoreductase (rxn01459_c0), EC 1.2.1.3
   4-Aminobutanal + NADP + H2O => 2 H+ + GABA + NADPH  (cytosol_0)
   Genes: AAA027J17_CDS_1001 or AAA027J17_CDS_1544 or AAA027J17_CDS_2004 or AAA027J17_CDS_2044 or AAA027J17_CDS_1002

7. trans-4-Hydroxy-L-proline 2-epimerase (rxn02360_c0), EC 5.1.1.8
   trans-4-Hydroxy-L-proline <=> cis-4-Hydroxy-D-proline  (cytosol_0)
   Genes: AAA027J17_CDS_1795

8. cis-4-Hydroxy-D-proline:oxygen oxidoreductase (deaminating) (rxn02946_c0), EC 1.4.3.3
   cis-4-Hydroxy-D-proline + O2 => 1-Pyrroline-4-hydroxy-2-carboxylate + H2O2  (cytosol_0)
   Genes: AAA027J17_CDS_1791

9. 4-aminobutanal:NAD+ 1-oxidoreductase (rxn01851_c0), EC 1.2.1.3
   4-Aminobutanal + H2O + NAD => 2 H+ + NADH + GABA  (cytosol_0)
   Genes: AAA027J17_CDS_1606 or (AAA027J17_CDS_1001 or AAA027J17_CDS_1544 or AAA027J17_CDS_2004 or AAA027J17_CDS_2044 or AAA027J17_CDS_1002)

10. Carbamoyl-phosphate:L-ornithine carbamoyltransferase (rxn01019_c0), EC 2.1.3.3
   Ornithine + Carbamoylphosphate => 2 H+ + Phosphate + Citrulline  (cytosol_0)
   Genes: AAA027J17_CDS_1749 or AAA027J17_CDS_1493

11. trans-4-Hydroxy-L-proline:NAD+ oxidoreductase (rxn02359_c0), EC 1.5.99.8
   FAD + trans-4-Hydroxy-L-proline <=> 3-Hydroxy-L-1-pyrroline-5-carboxylate + FADH2  (cytosol_0)
   Genes: AAA027J17_CDS_1200

12. L-Glutamate 5-semialdehyde:NAD+ oxidoreductase (rxn00183_c0), EC 1.5.1.12
   L-Glutamate5-semialdehyde + H2O + NAD => 2 H+ + NADH + L-Glutamate  (cytosol_0)
   Genes: AAA027J17_CDS_1200

13. ATP:L-glutamate 5-phosphotransferase (rxn00179_c0), EC 2.7.2.11
   H+ + ATP + L-Glutamate <=> L-Glutamyl 5-phosphate + ADP  (cytosol_0)
   Genes: AAA027J17_CDS_1682

14. L-Glutamate-5-semialdehyde:NADP+ 5-oxidoreductase (phosphorylationg) (rxn02373_c0), EC 1.2.1.41
   L-Glutamyl 5-phosphate + NADPH => L-Glutamate5-semialdehyde + NADP + Phosphate  (cytosol_0)
   Genes: AAA027J17_CDS_2000 or AAA027J17_CDS_1681

15. L-glutamate 5-semialdehyde dehydratase (spontaneous) (rxn02374_c0)
   L-Glutamate5-semialdehyde => H+ + H2O + 1-Pyrroline-5-carboxylate  (cytosol_0)
   Genes: unknown gene

16. Acetyl-CoA:L-glutamate N-acetyltransferase (rxn00192_c0), EC 2.3.1.1
   L-Glutamate + Acetyl-CoA => H+ + N-Acetyl-L-glutamate + CoA  (cytosol_0)
   Genes: AAA027J17_CDS_1814